Glycerophospholipid metabolism in an organism or community that the file does not name
Subsystem of acAMD-5 (celawson87/reverseEcology), a genome-scale metabolic model of an organism or community that the file does not name. It holds 3 reactions and 3 genes.
The model file names no subsystems; reactions are grouped by the subsystem or pathway that their identifiers have in BiGG, VMH, KEGG or MetaCyc, so a group may be only a fragment of its pathway.

reaction | equation | compartment | EC | gene rule | PMID
sn-Glycero-3-phosphoethanolamine glycerophosphohydrolase | H2O + Glycerophosphoethanolamine → Glycerol-3-phosphate + Aminoethanol | cytosol | 3.1.4.2, 3.1.4.46 | acAMD-5_CDS_1122 or acAMD-5_CDS_740 | -
sn-Glycerol-3-phosphate:(acceptor) 2-oxidoreductase | FAD + Glycerol-3-phosphate ⇌ Glycerone-phosphate + FADH2 | cytosol | 1.1.5.3, 1.1.99.5 | acAMD-5_CDS_162 | -
sn-Glycero-3-phosphocholine glycerophosphohydrolase | H2O + Glycerophosphocholine → Glycerol-3-phosphate + Choline | cytosol | 3.1.4.2, 3.1.4.46 | acAMD-5_CDS_1122 or acAMD-5_CDS_740 | -